One subsystem of Escherichia_coli_K12_SEED_model (yw595/SEED), a genome-scale metabolic model of Escherichia coli K-12: 13 reactions and 15 genes.
The model file names no subsystems; reactions are grouped by the subsystem or pathway that their identifiers have in BiGG, VMH, KEGG or MetaCyc, so a group may be only a fragment of its pathway.

1. S-(2-Hydroxyacyl)glutathione hydrolase, EC 3.1.2.6
   H2O + (R)-S-Lactoylglutathione => GSH + H+ + D-Lactate  (cytosol)
   Genes: gloB

2. (R)-S-Lactoylglutathione methylglyoxal-lyase (isomerizing), EC 4.4.1.5
   (R)-S-Lactoylglutathione <=> GSH + 2-Oxopropanal  (cytosol)
   Genes: gloA

3. glyoxalase III, EC 4.2.1.130
   H2O + 2-Oxopropanal => H+ + D-Lactate  (cytosol)
   Genes: unknown gene

4. (R)-Lactate:NAD+ oxidoreductase, EC 1.1.1.28
   NAD + D-Lactate <=> NADH + Pyruvate + H+  (cytosol)
   Genes: b2133orb1380

5. Acetyl-CoA:formate C-acetyltransferase, EC 2.3.1.54
   Acetyl-CoA + Formate <=> CoA + Pyruvate  (cytosol)
   Genes: ((b0902andb0903)andb2579)or(b0902andb0903)or(b0902andb3114)or(b3951andb3952)

6. ATP:pyruvate,water phosphotransferase, EC 2.7.9.2
   H2O + ATP + Pyruvate => Phosphate + AMP + Phosphoenolpyruvate + H+  (cytosol)
   Genes: ppsA

7. Orthophosphate:oxaloacetate carboxyl-lyase (phosphorylating), EC 4.1.1.31
   Phosphate + Oxaloacetate + 2 H+ <=> H2O + CO2 + Phosphoenolpyruvate  (cytosol)
   Genes: ppc

8. (R)-Lactaldehyde:NAD+ oxidoreductase, EC 1.1.1.78
   NAD + D-Lactaldehyde <=> NADH + H+ + 2-Oxopropanal  (cytosol)
   Genes: gldA

9. (S)-lactaldehyde:NAD+ oxidoreductase, EC 1.2.1.22
   H2O + NAD + L-Lactaldehyde <=> NADH + 2 H+ + L-Lactate  (cytosol)
   Genes: aldA

10. L-Malate glyoxylate-lyase (CoA-acetylating), EC 4.1.3.2
   H2O + Acetyl-CoA + Glyoxalate => CoA + H+ + L-Malate  (cytosol)
   Genes: b4014orb2976

11. (S)-Malate:NADP+ oxidoreductase(oxaloacetate-decarboxylating), EC 1.1.1.39
   NAD + L-Malate => NADH + CO2 + Pyruvate  (cytosol)
   Genes: maeA

12. (S)-Malate:NADP+ oxidoreductase(oxaloacetate-decarboxylating), EC 1.1.1.39
   NADP + L-Malate => NADPH + CO2 + Pyruvate  (cytosol)
   Genes: maeB

13. Oxaloacetate carboxy-lyase, EC 4.1.1.3
   Oxaloacetate + H+ => CO2 + Pyruvate  (cytosol)
   Genes: eda

Subsystem: Pyruvate metabolism